Alanine and aspartate metabolism in Ruminococcus nov ERR2230055
Subsystem of AGORA2 Ruminococcus nov ERR2230055, a genome-scale metabolic model of Ruminococcus nov ERR2230055, version 2.01. It holds 5 reactions and 5 genes.

- L-alanine <-> D-alanine in the cytosol. Alanine Racemase (EC 5.1.1.1), encoded by ERR2230055.contigs.RAST.CDS.2425.
- 2 D-alanine + ATP -> ADP + D-Alanyl-D-alanine + H+ + phosphate in the cytosol. D-alanine--D-alanine ligase (EC 6.3.2.4), no gene assigned.
- L-aspartate + ATP + L-citrulline -> AMP + N(omega)-(L-Arginino)succinate + H+ + Diphosphate in the cytosol. Argininosuccinate Synthase (EC 6.3.4.5), encoded by ERR2230055.contigs.RAST.CDS.1639.
- N(omega)-(L-Arginino)succinate <-> L-arginine + Fumarate in the cytosol. Argininosuccinate Lyase (EC 4.3.2.1), encoded by ERR2230055.contigs.RAST.CDS.1637.
- 2-Oxoglutarate + L-aspartate <-> L-glutamate + Oxaloacetate in the cytosol. Aspartate Transaminase (EC 2.6.1.1), encoded by ERR2230055.contigs.RAST.CDS.1544 or ERR2230055.contigs.RAST.CDS.1862.